AGORA2 Moraxella bovoculi 237: Terpenoid backbone biosynthesis
Organism: Moraxella bovoculi 237
14 reactions and 8 genes.
Reactions are grouped by the subsystem they have in other AGORA2 strains.

1. 1-deoxy-D-xylulose 5-phosphate synthase (DXPS), EC 4.1.3.37
   Glyceraldehyde 3-phosphate + H+ + Pyruvate => CO2 + 1-deoxy-D-xylulose 5-phosphate  (cytoplasm)
   Genes: MBO_RS02795
   MetaNetX MNXR55306

2. 1-deoxy-D-xylulose reductoisomerase, reversible (DXPRIr), EC 1.1.1.267
   1-deoxy-D-xylulose 5-phosphate + H+ + NADPH <=> 2-C-methyl-D-erythritol 4-phosphate + NADP+  (cytoplasm)
   Genes: MBO_RS00785
   MetaNetX MNXR1818

3. 2-C-methyl-D-erythritol 4-phosphate cytidylyltransferase (MEPCT), EC 2.7.7.60
   2-C-methyl-D-erythritol 4-phosphate + CTP + H+ => 4-(cytidine 5-diphospho)-2-C-methyl-D-erythritol + Diphosphate  (cytoplasm)
   Genes: MBO_RS06750
   MetaNetX MNXR69431

4. 4-(cytidine 5-diphospho)-2-C-methyl-D-erythritol kinase (CDPMEK), EC 2.7.1.148
   4-(cytidine 5-diphospho)-2-C-methyl-D-erythritol + ATP => 2-phospho-4-(cytidine 5-diphospho)-2-C-methyl-D-erythritol + ADP + H+  (cytoplasm)
   Genes: MBO_RS08200
   MetaNetX MNXR1102

5. 2-C-methyl-D-erythritol 2,4-cyclodiphosphate synthase (MECDPS), EC 4.6.1.12
   2-phospho-4-(cytidine 5-diphospho)-2-C-methyl-D-erythritol => 2-C-methyl-D-erythritol 2,4-cyclodiphosphate + CMP  (cytoplasm)
   Genes: MBO_RS01040
   MetaNetX MNXR3474

6. 2C-methyl-D-erythritol 2,4 cyclodiphosphate dehydratase (MECDPDH2), EC 1.17.7.1
   2-C-methyl-D-erythritol 2,4-cyclodiphosphate + NADH => 1-hydroxy-2-methyl-2-(E)-butenyl 4-diphosphate + H2O + NAD+  (cytoplasm)
   Genes: MBO_RS07350
   MetaNetX MNXR55700

7. 1-hydroxy-2-methyl-2-(E)-butenyl 4-diphosphate reductase (dmpp) (DMPPS), EC 1.17.1.2
   1-hydroxy-2-methyl-2-(E)-butenyl 4-diphosphate + H+ + NADH => Dimethylallyl diphosphate + H2O + NAD+  (cytoplasm)
   Genes: MBO_RS05320
   MetaNetX MNXR68731

8. 4-hydroxy-3-methylbut-2-enyl diphosphate reductase (NADP), reversible (DMPPS2r), EC 1.17.1.2
   1-hydroxy-2-methyl-2-(E)-butenyl 4-diphosphate + H+ + NADPH <=> Dimethylallyl diphosphate + H2O + NADP+  (cytoplasm)
   Genes: MBO_RS05320
   MetaNetX MNXR71767

9. 1-hydroxy-2-methyl-2-(E)-butenyl 4-diphosphate reductase (ipdp) (IPDPS), EC 1.17.1.2
   1-hydroxy-2-methyl-2-(E)-butenyl 4-diphosphate + H+ + NADH => H2O + Isopentenyl diphosphate + NAD+  (cytoplasm)
   Genes: MBO_RS05320
   MetaNetX MNXR55660

10. all-trans-Heptaprenyltransferase (HETT), EC 2.5.1.90
   all-trans-Heptaprenyl diphosphate + Isopentenyl diphosphate => all-trans-Octaprenyl diphosphate + Diphosphate  (cytoplasm)
   MetaNetX MNXR74518

11. trans-hexaprenyltranstransferase (HEXTT), EC 2.5.1.30
   all-trans-Hexaprenyl diphosphate + Isopentenyl diphosphate => all-trans-Heptaprenyl diphosphate + Diphosphate  (cytoplasm)
   MetaNetX MNXR69238

12. Hexaprenyl-pyrophosphate-synthase (IPFPHS), EC 2.5.1.83
   Farnesyl diphosphate + 3 Isopentenyl diphosphate => all-trans-Hexaprenyl diphosphate + 3 Diphosphate  (cytoplasm)
   MetaNetX MNXR57406

13. isopentenyl-diphosphateNAD(P)+ oxidoreductase (IPDPS2), EC 1.17.1.2
   1-hydroxy-2-methyl-2-(E)-butenyl 4-diphosphate + H+ + NADPH => H2O + Isopentenyl diphosphate + NADP+  (cytoplasm)
   Genes: MBO_RS05320
   MetaNetX MNXR57060

14. solanesyl-diphosphate:4-hydroxybenzoate nonaprenyltransferase (SDPNPT)
   4-hydroxybenzoate + all-trans-Nonaprenyl diphosphate; solanesyl diphosphate <=> Nonaprenyl-4-hydroxybenzoate + Diphosphate  (cytoplasm)
   Genes: MBO_RS02430

Genes: MBO_RS08200, MBO_RS05320, MBO_RS00785, MBO_RS02795, MBO_RS07350, MBO_RS01040, MBO_RS06750, MBO_RS02430